Alternate Carbon Metabolism in an organism or community that the file does not name
Subsystem of 144 (SBRG/bigg_models), a genome-scale metabolic model of an organism or community that the file does not name. It holds 168 reactions and 145 genes.

1. Arabinose-5-phosphate isomerase, EC 5.3.1.13
   D-Ribulose 5-phosphate ⇌ D-Arabinose 5-phosphate  (cytosol)
   Genes: ECS88_3580 or ECS88_2971

2. Alpha-amylase
   1,4-alpha-D-glucan → Maltohexaose  (cytosol)
   Genes: ECS88_1981

3. Amylomaltase (maltohexaose), EC 2.4.1.25
   Maltose + Maltohexaose → Maltoheptaose + D-Glucose  (cytosol)
   Genes: ECS88_3805

4. D-glucose O-acetyltransferase, EC 2.3.1.79
   Acetyl-CoA + D-Glucose ⇌ CoA + 6-Acetyl-D-glucose  (cytosol)
   Genes: ECS88_0456

5. Xylose isomerase, EC 5.3.1.5
   D-Glucose ⇌ D-Fructose  (cytosol)
   Genes: ECS88_3983

6. Hexokinase (D-fructose:ATP), EC 2.7.1.1, 2.7.1.4
   ATP + D-Fructose → H+ + ADP + D-Fructose 6-phosphate  (cytosol)
   Genes: ECS88_0389

7. Allulose 6-phosphate epimerase, EC 5.1.3, 5.1.3.-
   Allulose 6-phosphate ⇌ D-Fructose 6-phosphate  (cytosol)
   Genes: ECS88_4585

8. D-fructose 6-phosphate phosphatase
   D-Fructose 6-phosphate + H2O → Phosphate + D-Fructose  (cytosol)
   Genes: ECS88_0839

9. Mannitol-1-phosphate 5-dehydrogenase, EC 1.1.1.17
   NAD+ + D-Mannitol 1-phosphate ⇌ H+ + NADH + D-Fructose 6-phosphate  (cytosol)
   Genes: ECS88_4013

10. Mannose-6-phosphate isomerase, EC 5.3.1.8
   D-Mannose 6-phosphate ⇌ D-Fructose 6-phosphate  (cytosol)
   Genes: ECS88_1659

11. Sorbitol-6-phosphate dehydrogenase, EC 1.1.1.140
   NAD+ + D-Sorbitol 6-phosphate ⇌ H+ + NADH + D-Fructose 6-phosphate  (cytosol)
   Genes: ECS88_2968

12. Maltodextrin glucosidase (maltoheptaose), EC 3.2.1.20
   H2O + Maltoheptaose → Maltohexaose + D-Glucose  (cytosol)
   Genes: ECS88_0398

13. Maltodextrin glucosidase (maltohexaose), EC 3.2.1.20
   Maltohexaose + H2O → D-Glucose + Maltopentaose  (cytosol)
   Genes: ECS88_0398

14. Amylomaltase (maltopentaose), EC 2.4.1.25
   Maltopentaose + Maltose → Maltohexaose + D-Glucose  (cytosol)
   Genes: ECS88_3805

15. Maltodextrin phosphorylase (maltohexaose), EC 2.4.1.1
   Phosphate + Maltohexaose ⇌ Maltopentaose + D-Glucose 1-phosphate  (cytosol)
   Genes: ECS88_3806

16. Maltodextrin phosphorylase (maltopentaose), EC 2.4.1.1
   Phosphate + Maltopentaose ⇌ D-Glucose 1-phosphate + Maltotetraose  (cytosol)
   Genes: ECS88_3806

17. Maltodextrin phosphorylase (maltoheptaose), EC 2.4.1.1
   Phosphate + Maltoheptaose ⇌ D-Glucose 1-phosphate + Maltohexaose  (cytosol)
   Genes: ECS88_3806

18. Phosphoglucomutase, EC 5.4.2.2, 5.4.2.5, 5.4.2.8
   D-Glucose 1-phosphate ⇌ D-Glucose 6-phosphate  (cytosol)
   Genes: ECS88_2957 or ECS88_0725

19. Alpha,alpha-trehalose-phosphate synthase (UDP-forming), EC 2.4.1.15
   D-Glucose 6-phosphate + UDPglucose → H+ + UDP + alpha,alpha'-Trehalose 6-phosphate  (cytosol)
   Genes: ECS88_1951

20. Trehalose-6-phosphate hydrolase, EC 3.2.1.122, 3.2.1.93
   alpha,alpha'-Trehalose 6-phosphate + H2O → D-Glucose 6-phosphate + D-Glucose  (cytosol)
   Genes: ECS88_4829

21. Trehalose-phosphatase, EC 3.1.3.12
   alpha,alpha'-Trehalose 6-phosphate + H2O → Phosphate + Trehalose  (cytosol)
   Genes: ECS88_1952

22. Alpha,alpha-trehalase, EC 3.2.1.28
   Trehalose + H2O → 2 D-Glucose  (cytosol)
   Genes: ECS88_3932

23. UDPglucose--hexose-1-phosphate uridylyltransferase, EC 2.7.7.12
   UDPglucose + alpha-D-Galactose 1-phosphate ⇌ UDPgalactose + D-Glucose 1-phosphate  (cytosol)
   Genes: ECS88_0774

24. UDPglucose 4-epimerase, EC 5.1.3.2
   UDPglucose ⇌ UDPgalactose  (cytosol)
   Genes: ECS88_0775

25. Amylomaltase (maltotetraose), EC 2.4.1.25
   Maltose + Maltotetraose → Maltopentaose + D-Glucose  (cytosol)
   Genes: ECS88_3805

26. Maltodextrin glucosidase (maltopentaose), EC 3.2.1.20, 3.2.1.74
   H2O + Maltopentaose → Maltotetraose + D-Glucose  (cytosol)
   Genes: ECS88_0398

27. Maltodextrin glucosidase (maltotetraose)
   Maltotetraose + H2O → Maltotriose + D-Glucose  (cytosol)
   Genes: ECS88_0398

28. Amylomaltase (maltotriose), EC 2.4.1.25
   Maltotriose + Maltose → Maltotetraose + D-Glucose  (cytosol)
   Genes: ECS88_3805

29. Maltodextrin glucosidase (maltotriose), EC 3.2.1.20
   Maltotriose + H2O → D-Glucose + Maltose  (cytosol)
   Genes: ECS88_0398

30. Maltose O-acetyltransferase, EC 2.3.1.79
   Maltose + Acetyl-CoA ⇌ CoA + Acetyl-maltose  (cytosol)
   Genes: ECS88_0456

31. Alpha-amylase (periplasm)
   1,4-alpha-D-glucan → Maltohexaose  (periplasm)
   Genes: ECS88_3990

32. Arbutin 6-phosphate glucohydrolase, EC 3.2.1.86
   H2O + Arbutin 6-phosphate → Hydroquinone + D-Glucose 6-phosphate  (cytosol)
   Genes: ECS88_3181

33. Acetyl-CoA:acetoacetyl-CoA transferase, EC 2.8.3.8, 2.8.3.9
   Acetoacetate + Acetyl-CoA → Acetate + Acetoacetyl-CoA  (cytosol)
   Genes: ECS88_2370 and ECS88_2371

34. N-acetylmuramate 6-phosphate hydrolase, EC 4.2.1.126
   H2O + N-acetylmuramate 6-phosphate → N-Acetyl-D-glucosamine 6-phosphate + D-Lactate  (cytosol)
   Genes: ECS88_2616

35. N-acetylglucosamine-6-phosphate deacetylase, EC 3.5.1.25
   H2O + N-Acetyl-D-glucosamine 6-phosphate → D-Glucosamine 6-phosphate + Acetate  (cytosol)
   Genes: ECS88_0702

36. Glucosamine-6-phosphate deaminase, EC 3.5.99.6
   D-Glucosamine 6-phosphate + H2O → Ammonium + D-Fructose 6-phosphate  (cytosol)
   Genes: ECS88_0703

37. N-acetylmannosamine 6-phosphate epimerase, EC 5.1.3.9
   N-Acetyl-D-mannosamine 6-phosphate ⇌ N-Acetyl-D-glucosamine 6-phosphate  (cytosol)
   Genes: ECS88_3600

38. N-Acetylneuraminate lyase, EC 4.1.3.3
   N-Acetylneuraminate → Pyruvate + N-Acetyl-D-mannosamine  (cytosol)
   Genes: ECS88_3602

39. N-acetyl-D-mannosamine kinase, EC 2.7.1.60
   N-Acetyl-D-mannosamine + ATP → H+ + N-Acetyl-D-mannosamine 6-phosphate + ADP  (cytosol)
   Genes: ECS88_3599

40. 2-dehydro-3-deoxy-6-phosphogalactonate aldolase, EC 4.1.2.21, 4.1.2.55
   2-Dehydro-3-deoxy-D-galactonate 6-phosphate ⇌ Pyruvate + Glyceraldehyde 3-phosphate  (cytosol)
   Genes: ECS88_4116

41. Tagatose-bisphosphate aldolase, EC 4.1.2.40
   D-Tagatose 1,6-biphosphate ⇌ Dihydroxyacetone phosphate + Glyceraldehyde 3-phosphate  (cytosol)
   Genes: (ECS88_3518 and ECS88_3525) or (ECS88_2237 and ECS88_2238)

42. L-fuculose 1-phosphate aldolase, EC 4.1.2.17
   L-Fuculose 1-phosphate ⇌ Dihydroxyacetone phosphate + L-Lactaldehyde  (cytosol)
   Genes: ECS88_3005 or ECS88_3069

43. Glycerol-3-phosphate dehydrogenase (NADP), EC 1.1.1.94
   NADP+ + Glycerol 3-phosphate ⇌ H+ + Dihydroxyacetone phosphate + NADPH  (cytosol)
   Genes: ECS88_4025

44. Rhamnulose-1-phosphate aldolase, EC 4.1.2.19
   L-Rhamnulose 1-phosphate ⇌ Dihydroxyacetone phosphate + L-Lactaldehyde  (cytosol)
   Genes: ECS88_4349

45. Lactaldehyde dehydrogenase, EC 1.2.1.22
   H2O + L-Lactaldehyde + NAD+ → 2 H+ + NADH + L-Lactate  (cytosol)
   Genes: ECS88_1511

46. Lacaldehyde reductase (S-propane-1,2-diol forming), EC 1.1.1.77
   H+ + NADH + L-Lactaldehyde ⇌ (S)-Propane-1,2-diol + NAD+  (cytosol)
   Genes: ECS88_3068

47. Methylisocitrate lyase, EC 4.1.3.30
   methylisocitrate ⇌ Succinate + Pyruvate  (cytosol)
   Genes: ECS88_0343

48. Propanoyl-CoA: succinate CoA-transferase, EC 2.8.3.1
   Succinate + Propanoyl-CoA → Propionate (n-C3:0) + Succinyl-CoA  (cytosol)
   Genes: scpC

49. Acetate-CoA ligase (ADP-forming), EC 6.2.1.13
   CoA + ATP + Propionate (n-C3:0) → ADP + Phosphate + Propanoyl-CoA  (cytosol)
   Genes: ECS88_4562

50. 2-methylcitrate synthase, EC 2.3.3.5
   H2O + Propanoyl-CoA + Oxaloacetate → CoA + H+ + 2-Methylcitrate  (cytosol)
   Genes: ECS88_0344

51. 2-methylcitrate dehydratase, EC 4.2.1.79
   2-Methylcitrate → H2O + cis-2-Methylaconitate  (cytosol)
   Genes: ECS88_0345

52. 2-methylisocitrate dehydratase, EC 4.2.1.99
   H2O + cis-2-Methylaconitate ⇌ methylisocitrate  (cytosol)
   Genes: ECS88_0127

53. Phosphate acetyltransferase, EC 2.3.1.222, 2.3.1.8
   Phosphate + Propanoyl-CoA → CoA + Propanoyl phosphate  (cytosol)
   Genes: ECS88_2444

54. Propionate kinase, EC 2.7.2.15
   ADP + Propanoyl phosphate ⇌ Propionate (n-C3:0) + ATP  (cytosol)
   Genes: ECS88_3508

55. Methylmalonyl-CoA mutase
   Succinyl-CoA → (S)-Methylmalonyl-CoA  (cytosol)
   Genes: scpC

56. Methylmalonyl-CoA mutase, EC 5.4.99.2
   Succinyl-CoA → R Methylmalonyl CoA  (cytosol)
   Genes: scpC

57. Adenosine hydrolase, EC 3.2.2.1, 3.2.2.7, 3.2.2.8
   H2O + Adenosine → Adenine + D-Ribose  (cytosol)
   Genes: ECS88_0029

58. Ribokinase, EC 2.7.1.15
   D-Ribose + ATP → H+ + ADP + alpha-D-Ribose 5-phosphate  (cytosol)
   Genes: ECS88_4174

59. Phosphopentomutase, EC 5.4.2, 5.4.2.2, 5.4.2.7
   alpha-D-Ribose 1-phosphate ⇌ alpha-D-Ribose 5-phosphate  (cytosol)
   Genes: ECS88_3765 or ECS88_5064

60. Ribose 5-phosphate phosphatase
   H2O + alpha-D-Ribose 5-phosphate → Phosphate + D-Ribose  (cytosol)
   Genes: ECS88_0839

61. Alcohol dehydrogenase (glycerol), EC 1.1.1.21, 1.1.1.72
   H+ + NADH + D-Glyceraldehyde ⇌ NAD+ + Glycerol  (cytosol)
   Genes: ECS88_0356

62. Glycerol dehydrogenase, EC 1.1.1.6
   NAD+ + Glycerol → Dihydroxyacetone + NADH + H+  (cytosol)
   Genes: ECS88_4401

63. Dihydroxyacetone phosphotransferase, EC 2.7.1.121
   Dihydroxyacetone + Phosphoenolpyruvate → Dihydroxyacetone phosphate + Pyruvate  (cytosol)
   Genes: ECS88_1268 and ECS88_1267 and ECS88_1266 and ECS88_2605 and ECS88_2606

64. Glycerol kinase, EC 2.7.1.30
   Glycerol + ATP → H+ + ADP + Glycerol 3-phosphate  (cytosol)
   Genes: ECS88_4376

65. Glycerol-3-phosphatase, EC 3.1.3.2, 3.1.3.21
   H2O + Glycerol 3-phosphate → Glycerol + Phosphate  (cytosol)
   Genes: ECS88_0839

66. Aldehyde dehydrogenase (propanal, NADP)
   NADP+ + Propanal + H2O → 2 H+ + NADPH + Propionate (n-C3:0)  (cytosol)
   Genes: ECS88_4004

67. Aldehyde dehydrogenase (butanal, NAD)
   NAD+ + Butanal + H2O → 2 H+ + NADH + Butyrate (n-C4:0)  (cytosol)

68. Acetyl-CoA:butyrate-CoA transferase, EC 2.8.3.8
   Acetyl-CoA + Butyrate (n-C4:0) → Acetate + Butanoyl-CoA  (cytosol)
   Genes: ECS88_2370 and ECS88_2371

69. Allose kinase, EC 2.7.1.55
   D-Allose + ATP → H+ + ADP + D-Allose 6-phosphate  (cytosol)
   Genes: ECS88_4584

70. Allose 6-phosphate isomerase, EC 5.3.1.6
   D-Allose 6-phosphate ⇌ Allulose 6-phosphate  (cytosol)
   Genes: ECS88_4591

71. Allantoate amidohydrolase, EC 3.5.3.9
   Allantoate + 2 H2O + 2 H+ → 2 Ammonium + (-)-Ureidoglycolate + CO2  (cytosol)
   Genes: ECS88_0515

72. Ureidoglycolate dehydrogenase, EC 1.1.1.154, 1.1.1.350
   (-)-Ureidoglycolate + NAD+ → H+ + NADH + Oxalureate  (cytosol)
   Genes: ECS88_0516

73. Altronate hydrolase, EC 4.2.1.7
   D-Altronate → H2O + 2-Dehydro-3-deoxy-D-gluconate  (cytosol)
   Genes: ECS88_3487

74. 2-dehydro-3-deoxygluconokinase, EC 2.7.1.178, 2.7.1.45
   ATP + 2-Dehydro-3-deoxy-D-gluconate → ADP + H+ + 2-Dehydro-3-deoxy-D-gluconate 6-phosphate  (cytosol)
   Genes: ECS88_3940

75. L-arabinose isomerase, EC 5.3.1.4, 5.3.1.5
   L-Arabinose ⇌ L-Ribulose  (cytosol)
   Genes: ECS88_0065

76. L-ribulokinase (L-ribulose), EC 2.7.1.16
   L-Ribulose + ATP → ADP + H+ + L-Ribulose 5-phosphate  (cytosol)
   Genes: ECS88_0066

77. L-ribulose-phosphate 4-epimerase, EC 5.1.3.4
   L-Ribulose 5-phosphate ⇌ D-Xylulose 5-phosphate  (cytosol)
   Genes: ECS88_4784 or ECS88_4003 or ECS88_0064

78. L-ascorbate 6-phosphate lactonase, EC 3.1.1, 3.1.1.-
   H2O + L-ascorbate-6-phosphate → H+ + 3-keto-L-gulonate-6-phosphate  (cytosol)
   Genes: ECS88_4778

79. 3-keto-L-gulonate 6-phosphate decarboxylase, EC 4.1.1.85
   H+ + 3-keto-L-gulonate-6-phosphate → L-Xylulose 5-phosphate + CO2  (cytosol)
   Genes: ECS88_4782 or ECS88_4001

80. L-xylulose 5-phosphate 3-epimerase, EC 5.-.-.-, 5.1.3.22
   L-Xylulose 5-phosphate → L-Ribulose 5-phosphate  (cytosol)
   Genes: ECS88_4783

81. Cytidine hydrolase, EC 3.2.2.3, 3.2.2.8
   Cytidine + H2O → Cytosine + D-Ribose  (cytosol)
   Genes: ECS88_2310 or ECS88_0686 or ECS88_0029

82. 2,3-diaminopropionate amonnia lyase, EC 4.3.1.15
   2,3-diaminopropionate + H2O → Pyruvate + 2 Ammonium  (cytosol)
   Genes: ECS88_3150

83. Diacetylchitobiose-6-phosphate hydrolase
   H2O + diacetylchitobiose-6-phosphate → N-Acetyl-D-glucosamine + N-Acetyl-D-glucosamine 6-phosphate  (cytosol)
   Genes: ECS88_1786

84. Dihydropteridine reductase, EC 1.5.1.34
   3 H+ + NADPH + 6,7-Dihydropteridine → NADP+ + 5,6,7,8-tetrahydropteridine  (cytosol)
   Genes: ECS88_0615 Closed in the default model.

85. Dihydropteridine reductase (NADH), EC 1.5.1.34
   3 H+ + NADH + 6,7-Dihydropteridine → 5,6,7,8-tetrahydropteridine + NAD+  (cytosol)
   Genes: ECS88_0615 Closed in the default model.

86. 2,5-diketo-D-gluconate reductase
   H+ + NADPH + 2,5-diketo-D-gluconate → NADP+ + 2-Dehydro-L-gulonate  (cytosol)
   Genes: ECS88_0222 or ECS88_3392

87. 2-Dehydro-L-gulonate reductase to gluconate (NADH)
   H+ + NADH + 2-Dehydro-L-gulonate → D-Gluconate + NAD+  (cytosol)
   Genes: ECS88_3972

88. Gluconokinase, EC 2.7.1.12
   ATP + D-Gluconate → ADP + H+ + 6-Phospho-D-gluconate  (cytosol)
   Genes: ECS88_3834

89. 2-Dehydro-L-gulonate reductase to gluconate (NADPH)
   NADPH + H+ + 2-Dehydro-L-gulonate → NADP+ + D-Gluconate  (cytosol)
   Genes: ECS88_3972

90. 2-dehydro-L-gulonate reductase (NADH)
   NADH + H+ + 2-Dehydro-L-gulonate → L-Idonate + NAD+  (cytosol)
   Genes: ECS88_3972

91. 2-dehydro-L-gulonate reductase (NADPH)
   H+ + NADPH + 2-Dehydro-L-gulonate → NADP+ + L-Idonate  (cytosol)
   Genes: ECS88_3972

92. 2,5-diketo-D-gluconate reductase (NADH)
   H+ + NADH + 2,5-diketo-D-gluconate → 5-Dehydro-D-gluconate + NAD+  (cytosol)
   Genes: ECS88_3972

93. 2,5-diketo-D-gluconate reductase (NADPH), EC 1.1.1, 1.1.1.215
   H+ + NADPH + 2,5-diketo-D-gluconate → NADP+ + 5-Dehydro-D-gluconate  (cytosol)
   Genes: ECS88_3972

94. 2,3 dioxo-L-gulonate reductase, EC 1.1.1.130
   H+ + NADH + 2,3-Dioxo-L-gulonate → 3-Dehydro-L-gulonate + NAD+  (cytosol)
   Genes: ECS88_3994

95. 3-keto-L-gulonate kinase, EC 2.7.1.53
   ATP + 3-Dehydro-L-gulonate → ADP + H+ + 3-keto-L-gulonate-6-phosphate  (cytosol)
   Genes: ECS88_4000

96. D(-)-tartrate dehydratase, EC 4.2.1.81
   D-tartrate → H2O + Oxaloacetate  (cytosol)
   Genes: ECS88_1658

97. L-fucose isomerase, EC 5.3.1.3
   L-Fucose ⇌ L-fuculose  (cytosol)
   Genes: ECS88_3071

98. L-fuculokinase, EC 2.7.1.51
   ATP + L-fuculose → ADP + H+ + L-Fuculose 1-phosphate  (cytosol)
   Genes: ECS88_3072

99. Fructose-1-phosphate kinase, EC 2.7.1.56
   ATP + D-Fructose 1-phosphate → ADP + H+ + D-Fructose 1,6-bisphosphate  (cytosol)
   Genes: ECS88_2316

100. Glycerol-2-phosphate phosphatase, EC 3.1.3.19
   H2O + Glycerol 2-phosphate → Glycerol + Phosphate  (cytosol)
   Genes: ECS88_2709

101. Glycerol 2-phosphate phosphatase (periplasmic), EC 3.1.3.19
   H2O + Glycerol 2-phosphate → Phosphate + Glycerol  (periplasm)
   Genes: ECS88_4544

102. Galactarate dehydratase, EC 4.2.1.42
   D-Galactarate → 5-Dehydro-4-deoxy-D-glucarate + H2O  (cytosol)
   Genes: ECS88_3516

103. 5-dehydro-4-deoxyglucarate aldolase, EC 4.1.2.20
   5-Dehydro-4-deoxy-D-glucarate → Pyruvate + 2-Hydroxy-3-oxopropanoate  (cytosol)
   Genes: ECS88_3514

104. Hydroxypyruvate isomerase, EC 5.3.1.22
   Hydroxypyruvate ⇌ 2-Hydroxy-3-oxopropanoate  (cytosol)
   Genes: ECS88_0507

105. Tartronate semialdehyde reductase, EC 1.1.1, 1.1.1.60
   H+ + NADH + 2-Hydroxy-3-oxopropanoate ⇌ NAD+ + (R)-Glycerate  (cytosol)
   Genes: ECS88_0508 or ECS88_3513

106. L-galactonate oxidoreductase, EC 1.1.1.
   L-Galactonate + NAD+ → H+ + NADH + D-Tagaturonate  (cytosol)
   Genes: ECS88_4979

107. Glucuronate isomerase (D-galacturonate), EC 5.3.1.12
   D-Galacturonate ⇌ D-Tagaturonate  (cytosol)
   Genes: ECS88_3488

108. Tagaturonate reductase, EC 1.1.1.58
   NAD+ + D-Altronate ⇌ H+ + D-Tagaturonate + NADH  (cytosol)
   Genes: ECS88_1598

109. Galactonate dehydratase, EC 4.2.1.140, 4.2.1.6
   D-Galactonate → H2O + 2-Dehydro-3-deoxy-D-galactonate  (cytosol)
   Genes: ECS88_4115

110. 2-dehydro-3-deoxygalactonokinase, EC 2.7.1.178, 2.7.1.58
   2-Dehydro-3-deoxy-D-galactonate + ATP → H+ + ADP + 2-Dehydro-3-deoxy-D-galactonate 6-phosphate  (cytosol)
   Genes: ECS88_4117

111. Aldose-1-epimerase, EC 5.1.3.3
   beta D-Galactose → D-Galactose  (periplasm)
   Genes: ECS88_0772

112. A-galactosidase (melibiose), EC 3.2.1.22
   H2O + Melibiose → D-Galactose + D-Glucose  (cytosol)
   Genes: ECS88_4621

113. Galactokinase, EC 2.7.1.6
   ATP + D-Galactose ⇌ H+ + alpha-D-Galactose 1-phosphate + ADP  (cytosol)
   Genes: ECS88_2142 or ECS88_0773

114. Glucarate dehydratase, EC 4.2.1.40
   D-Glucarate → 5-Dehydro-4-deoxy-D-glucarate + H2O  (cytosol)
   Genes: ECS88_3056 or ECS88_3055

115. Galactitol-1-phosphate dehydrogenase, EC 1.1.1.251, 1.1.1.
   NAD+ + Galactitol 1-phosphate ⇌ H+ + D-Tagatose 6-phosphate + NADH  (cytosol)
   Genes: ECS88_2233

116. Phosphofructokinase, EC 2.7.1.11, 2.7.1.144, 2.7.1.56
   D-Tagatose 6-phosphate + ATP → ADP + D-Tagatose 1,6-biphosphate + H+  (cytosol)
   Genes: ECS88_4366

117. Glucuronate isomerase (D-glucuronate), EC 5.3.1.12
   D-Glucuronate ⇌ D-Fructuronate  (cytosol)
   Genes: ECS88_3488

118. Mannonate oxidoreductase, EC 1.1.1.57
   D-Mannonate + NAD+ ⇌ NADH + H+ + D-Fructuronate  (cytosol)
   Genes: ECS88_4941

119. Hydroxypyruvate reductase (NADH), EC 1.1.1.26, 1.1.1.29, 1.1.1.81
   H+ + NADH + Hydroxypyruvate → (R)-Glycerate + NAD+  (cytosol)
   Genes: ECS88_1044 or ECS88_3972

120. Hydroxypyruvate reductase (NADPH), EC 1.1.1, 1.1.1.79, 1.1.1.81
   NADPH + H+ + Hydroxypyruvate → NADP+ + (R)-Glycerate  (cytosol)
   Genes: ECS88_1044 or ECS88_3972

121. Acetyl-CoA:hexanoate-CoA transferase, EC 2.8.3.8
   Hexanoate (n-C6:0) + Acetyl-CoA → Hexanoyl-CoA (n-C6:0CoA) + Acetate  (cytosol)
   Genes: ECS88_2370 and ECS88_2371

122. B-galactosidase, EC 3.2.1.108, 3.2.1.23
   Lactose + H2O → D-Galactose + D-Glucose  (cytosol)
   Genes: ECS88_0351

123. B-galactosidase, EC 3.2.1.108, 3.2.1.23
   Lactose + H2O → D-Glucose + D-Galactose  (periplasm)
   Genes: ECS88_2276

124. Lyxose isomerase, EC 5.3.1.-
   L-Lyxose → L-Xylulose  (cytosol)
   Genes: ECS88_4350

125. L-xylulokinase, EC 2.7.1.53
   ATP + L-Xylulose → H+ + ADP + L-Xylulose 5-phosphate  (cytosol)
   Genes: ECS88_0066 or ECS88_4000

126. Malate decarboxylating oxidoreductase (decarboxylating), EC 1.1.1.83
   D-Malate + NAD+ → NADH + CO2 + Pyruvate  (cytosol)
   Genes: dmlA

127. D-mannonate hydrolyase, EC 4.2.1.8
   D-Mannonate → H2O + 2-Dehydro-3-deoxy-D-gluconate  (cytosol)
   Genes: ECS88_4940

128. 2-Oxobutanoate formate lyase, EC 2.3.1, 2.3.1.54
   2-Oxobutanoate + CoA → Formate + Propanoyl-CoA  (cytosol)
   Genes: ((ECS88_0930 and ECS88_3507) and ECS88_2753) or (ECS88_0930 and ECS88_3507) or (ECS88_0930 and ECS88_3507)

129. Formyl-CoA Transferase, EC 2.8.3.16
   Oxalate + Formyl-CoA ⇌ Formate + Oxalyl-CoA  (cytosol)
   Genes: ECS88_2569

130. Oxalyl-CoA decarboxylase, EC 4.1.1.8
   H+ + Oxalyl-CoA → Formyl-CoA + CO2  (cytosol)
   Genes: ECS88_2568

131. Phosphoglycolate phosphatase, EC 3.1.3.18
   2-Phosphoglycolate + H2O → Phosphate + Glycolate  (cytosol)
   Genes: ECS88_3770

132. Glycolate oxidase
   Ubiquinone-8 + Glycolate → Glyoxylate + Ubiquinol-8  (cytosol)
   Genes: ECS88_3354 and ECS88_3352 and ECS88_3353

133. Glycolate oxidase
   Glycolate + Menaquinone 8 → Menaquinol 8 + Glyoxylate  (cytosol)
   Genes: ECS88_3354 and ECS88_3352 and ECS88_3353

134. Glycolate oxidase
   2-Demethylmenaquinone 8 + Glycolate → Glyoxylate + 2-Demethylmenaquinol 8  (cytosol)
   Genes: ECS88_3354 and ECS88_3352 and ECS88_3353

135. Phytase (periplasm)
   myo-Inositol hexakisphosphate + 6 H2O → myo-Inositol + 6 Phosphate  (periplasm)
   Genes: ECS88_1002

136. Phosphomannomutase, EC 5.4.2.8
   D-Mannose 1-phosphate ⇌ D-Mannose 6-phosphate  (cytosol)
   Genes: ECS88_2145

137. Mannose 6-phosphate phosphatase
   D-Mannose 6-phosphate + H2O → Phosphate + D-Mannose  (cytosol)
   Genes: ECS88_0839

138. Hexokinase (D-mannose:ATP), EC 2.7.1.1, 2.7.1.7
   D-Mannose + ATP → H+ + ADP + D-Mannose 6-phosphate  (cytosol)

139. Phosphopentomutase 2 (deoxyribose), EC 5.4.2.7
   2-Deoxy-D-ribose 1-phosphate ⇌ 2-Deoxy-D-ribose 5-phosphate  (cytosol)
   Genes: ECS88_5064

140. Deoxyribose-phosphate aldolase, EC 4.1.2.4
   2-Deoxy-D-ribose 5-phosphate → Acetaldehyde + Glyceraldehyde 3-phosphate  (cytosol)
   Genes: ECS88_5062

141. Aldehyde dehydrogenase (acetaldehyde, NADP), EC 1.2.1.-, 1.2.1.4, 1.2.1.5
   NADP+ + H2O + Acetaldehyde → 2 H+ + Acetate + NADPH  (cytosol)
   Genes: ECS88_4004

142. Ribose 1-phosphokinase
   ATP + alpha-D-Ribose 1-phosphate → ADP + H+ + D-Ribose 1,5-bisphosphate  (cytosol)

143. Ribose-1,5-bisphosphokinase, EC 2.7.4.23
   ATP + D-Ribose 1,5-bisphosphate → ADP + 5-Phospho-alpha-D-ribose 1-diphosphate  (cytosol)
   Genes: ECS88_4595

144. Ribose 5-phosphate phosphatase
   H2O + alpha-D-Ribose 5-phosphate → Phosphate + D-Ribose  (periplasm)
   Genes: ECS88_4544

145. L-rhamnose isomerase, EC 5.3.1.14
   L-Rhamnose ⇌ L-Rhamnulose  (cytosol)
   Genes: ECS88_4350

146. Rhamnulokinase, EC 2.7.1.5
   ATP + L-Rhamnulose → ADP + H+ + L-Rhamnulose 1-phosphate  (cytosol)
   Genes: ECS88_4351

147. L(+)-tartrate dehydratase, EC 4.2.1.32
   L-tartrate → H2O + Oxaloacetate  (cytosol)
   Genes: ECS88_3459 and ECS88_3460

148. Taurine dioxygenase, EC 1.14.11.17
   2-Oxoglutarate + Taurine + O2 → Aminoacetaldehyde + H+ + Succinate + Sulfite + CO2  (cytosol)
   Genes: ECS88_0365

149. Alpha,alpha-trehalase (periplasm), EC 3.2.1.28
   H2O + Trehalose → 2 D-Glucose  (periplasm)
   Genes: ECS88_1265

150. UDP-N-acetyl-D-galactosamine pyrophosphohydrolase (periplasm), EC 3.6.1.45
   UDP-N-acetyl-D-galactosamine + H2O → 2 H+ + UMP + N-Acetyl-D-galactosamine 1-phosphate  (periplasm)
   Genes: ECS88_0477

151. N-acetyl-D-galactosamine 1-phosphatase (periplasm), EC 3.1.3.10
   H2O + N-Acetyl-D-galactosamine 1-phosphate → Phosphate + N-Acetyl-D-galactosamine  (periplasm)

152. UDP-N-acetyl-D-glucosamine pyrophosphohydrolase (periplasm), EC 3.6.1.45
   H2O + UDP-N-acetyl-D-glucosamine → 2 H+ + UMP + N-Acetyl-D-glucosamine 1-phosphate  (periplasm)
   Genes: ECS88_0477

153. N-acetyl-D-glucosamine 1-phosphatase (periplasm), EC 3.1.3.10
   H2O + N-Acetyl-D-glucosamine 1-phosphate → N-Acetyl-D-glucosamine + Phosphate  (periplasm)

154. UDPgalactose pyrophosphohydrolase, EC 3.6.1.45
   H2O + UDPgalactose → 2 H+ + alpha-D-Galactose 1-phosphate + UMP  (periplasm)
   Genes: ECS88_0477

155. D-galactose 1-phosphatase, EC 3.1.3.94
   alpha-D-Galactose 1-phosphate + H2O → D-Galactose + Phosphate  (periplasm)
   Genes: ECS88_1016

156. UDPglucose pyrophosphohydrolase, EC 3.6.1.45, 3.6.1.8, 3.6.1.9
   H2O + UDPglucose → 2 H+ + UMP + D-Glucose 1-phosphate  (periplasm)
   Genes: ECS88_0477

157. UDP-D-glucuronate pyrophosphohydrolase (periplasm)
   UDP-D-glucuronate + H2O → 2 H+ + D-Glucuronate 1-phosphate + UMP  (periplasm)
   Genes: ECS88_0477

158. Glucuronate 1-phosphate phosphatase (periplasm)
   H2O + D-Glucuronate 1-phosphate → Phosphate + D-Glucuronate  (periplasm)

159. Uridine hydrolase, EC 3.2.2.3
   Uridine + H2O → Uracil + D-Ribose  (cytosol)
   Genes: ECS88_2310 or ECS88_0686 or ECS88_0029

160. Xylose isomerase, EC 5.3.1.5
   D-Xylose ⇌ D-Xylulose  (cytosol)
   Genes: ECS88_3983

161. Xylulokinase, EC 2.7.1.17
   ATP + D-Xylulose → ADP + H+ + D-Xylulose 5-phosphate  (cytosol)
   Genes: ECS88_0066 or ECS88_3982

162. D Tagatose 1 phosphate kinase
   D-Tagatose-1-phosphate + ATP → H+ + D-Tagatose 1,6-biphosphate + ADP  (cytosol)
   Genes: ECS88_1775

163. Chitobiose-6-phosphate hydrolase
   chitobiose-6-phosphate + H2O → N-Acetyl-D-glucosamine 6-phosphate + N-Acetyl-D-glucosamine  (cytosol)
   Genes: ECS88_1786 Closed in the default model.

164. Salicin hydrolase, EC 3.2.1.21
   Salicin + H2O → 2 Hydroxymethyl phenol + D-Glucose  (cytosol)
   Genes: ECS88_1609

165. Cellobiose hydrolase, EC 3.2.1.86
   Cellobiose 6 phosphate → D-Glucose 6-phosphate + D-Glucose  (cytosol)
   Genes: ECS88_1609

166. Cellobiose hydrolase, EC 3.2.1.21, 3.2.1.74
   Cellobiose → 2 D-Glucose  (cytosol)
   Genes: ECS88_1609

167. L-fucose isomerase, EC 5.3.1.3
   D-Arabinose ⇌ D-Ribulose  (cytosol)
   Genes: ECS88_3071

168. Galactosamine-6-phosphate isomerase
   N Acetyl D galactosamine 6 phosphate → D-Tagatose 6-phosphate  (cytosol)
   Genes: ECS88_3529

Genes: ECS88_3972, ECS88_4000, ECS88_3580, ECS88_2971, ECS88_1981, ECS88_3990, ECS88_3181, ECS88_2370, ECS88_2371, ECS88_4562, ECS88_2616, ECS88_3602, ECS88_0029, ECS88_0702, ECS88_0356, ECS88_4004, ECS88_4584, ECS88_4591, ECS88_0515, ECS88_4585, ECS88_3487, ECS88_3805, ECS88_3600, ECS88_3599, ECS88_0065, ECS88_4778, ECS88_2310, ECS88_0686, ECS88_3150, ECS88_1786, ECS88_4117, ECS88_3940, ECS88_4116, ECS88_1268, ECS88_1267, ECS88_1266, ECS88_2605, ECS88_2606, ECS88_0615, ECS88_0222, ECS88_3392, ECS88_3994, ECS88_5062, ECS88_1658, ECS88_0839, ECS88_3071, ECS88_3072, ECS88_3005, ECS88_3069, ECS88_2569, ECS88_2316, ECS88_2709, ECS88_4544, ECS88_4025, ECS88_0703, ECS88_1016, ECS88_3516, ECS88_4979, ECS88_4115, ECS88_2142, ECS88_0773, ECS88_0772, ECS88_4621, ECS88_0456, ECS88_3514, ECS88_3056, ECS88_3055, ECS88_2233, ECS88_4401, ECS88_3354, ECS88_3352, ECS88_3353, ECS88_4376, ECS88_3834, ECS88_3488, ECS88_0389, ECS88_0507, ECS88_1044, ECS88_4782, ECS88_4001, ECS88_0351, ECS88_2276, ECS88_1511, ECS88_3068, ECS88_4350, ECS88_4013, dmlA, ECS88_1659, ECS88_4941, ECS88_0345, ECS88_0343, ECS88_0344, ECS88_0127, ECS88_0398, ECS88_3806, scpC, ECS88_4940, ECS88_0930, ECS88_3507, ECS88_2753, ECS88_2568, ECS88_4366, ECS88_3770, ECS88_2957, ECS88_0725, ECS88_1002, ECS88_2145, ECS88_3508, ECS88_3765, ECS88_5064, ECS88_2444, ECS88_4595, ECS88_4174, ECS88_0066, ECS88_4784, ECS88_4003, ECS88_0064, ECS88_4351, ECS88_4349, ECS88_2968, ECS88_1598, ECS88_3459, ECS88_3460, ECS88_0365, ECS88_3518, ECS88_3525, ECS88_2237, ECS88_2238, ECS88_4829, ECS88_1952, ECS88_1951, ECS88_3932, ECS88_1265, ECS88_0508, ECS88_3513, ECS88_0477, ECS88_0775, ECS88_0774, ECS88_0516, ECS88_4783, ECS88_3983, ECS88_3982, ECS88_1775, ECS88_1609, ECS88_3529